# Lysine degradation - Achromobacter sp. HNDS-1
KEGG pathway achh00310
Organism: Achromobacter sp. HNDS-1 (Prokaryotes > Bacteria > Betaproteobacteria > Achromobacter)
Projected from a reference pathway through KEGG orthologs, so not all of it need apply to this organism.
Only part of this genome's gene assignments is listed here.
Class: Metabolism > Amino acid metabolism

## Reactions
* Glutarate => Glutaryl-CoA. Glutarate + Succinyl-CoA <=> Glutaryl-CoA + Succinate (R13035, EC 2.8.3.-). Catalysed by glutaryl-CoA transferase: ABFG95_16935.
* Crotonoyl-CoA => (S)-3-Hydroxybutanoyl-CoA. (S)-3-Hydroxybutanoyl-CoA <=> Crotonoyl-CoA + H2O (R03026, EC 4.2.1.17). Catalysed by enoyl-CoA hydratase: ABFG95_16735.
* Acetoacetyl-CoA => Acetyl-CoA. 2 Acetyl-CoA <=> CoA + Acetoacetyl-CoA (R00238, EC 2.3.1.9). Catalysed by acetyl-CoA C-acetyltransferase: ABFG95_05365, bktB (ABFG95_07340).
* [Dihydrolipoyllysine-residue succinyltransferase] S-glutaryldihydrolipoyllysine => Glutaryl-CoA. Glutaryl-CoA + Enzyme N6-(dihydrolipoyl)lysine <=> CoA + [Dihydrolipoyllysine-residue succinyltransferase] S-glutaryldihydrolipoyllysine (R02571, EC 2.3.1.61). Catalysed by 2-oxoglutarate dehydrogenase E2 component (dihydrolipoamide succinyltransferase): odhB (ABFG95_21845).
